Histidine metabolism in an organism or community that the file does not name
Subsystem of RU47_model (JuanJ092/RU47-modelos), a genome-scale metabolic model of an organism or community that the file does not name. It holds 16 reactions and 19 genes.
The model file names no subsystems; reactions are grouped by the subsystem or pathway that their identifiers have in BiGG, VMH, KEGG or MetaCyc, so a group may be only a fragment of its pathway.

1. 1-(5-phosphoribosyl)-5-[(5-phosphoribosylamino)methylideneamino)imidazole-4-carboxamide isomerase (PRMICI), EC 5.3.1.16
   1-(5-Phosphoribosyl)-5-[(5-phosphoribosylamino)methylideneamino]imidazole-4-carboxamide <=> 5-[(5-phospho-1-deoxyribulos-1-ylamino)methylideneamino]-1-(5-phosphoribosyl)imidazole-4-carboxamide  (cytosol)
   Rhea 15469, 15470; KEGG R04640; MetaNetX MNXR103169

2. Imidazole-glycerol-3-phosphate synthase (IG3PS), EC 2.4.2.-, 4.1.3.-
   L-Glutamine + 5-[(5-phospho-1-deoxyribulos-1-ylamino)methylideneamino]-1-(5-phosphoribosyl)imidazole-4-carboxamide => 5-Amino-1-(5-Phospho-D-ribosyl)imidazole-4-carboxamide + D-erythro-1-(Imidazol-4-yl)glycerol 3-phosphate + L-Glutamate + H+  (cytosol)
   Genes: WP_057712412.1 and WP_090452593.1
   Rhea 24793, 24794; KEGG R04558; MetaNetX MNXR100811

3. Imidazoleglycerol-phosphate dehydratase (IGPDH), EC 4.2.1.19
   D-erythro-1-(Imidazol-4-yl)glycerol 3-phosphate => H2O + 3-(Imidazol-4-yl)-2-oxopropyl phosphate  (cytosol)
   Genes: WP_003218037.1
   Rhea 11040, 11041; KEGG R03457; MetaNetX MNXR100813

4. Histidinol-phosphate transaminase (HSTPT), EC 2.6.1.9
   L-Glutamate + 3-(Imidazol-4-yl)-2-oxopropyl phosphate => 2-Oxoglutarate + L-Histidinol phosphate  (cytosol)
   Genes: WP_090453095.1
   Rhea 23744, 23745; KEGG R03243; MetaNetX MNXR95852

5. Histidinol-phosphatase (HISTP), EC 3.1.3.15
   H2O + L-Histidinol phosphate => L-Histidinol + Phosphate  (cytosol)
   Genes: WP_167362881.1
   Rhea 14465, 14466; KEGG R03013; MetaNetX MNXR100642

6. Histidinol dehydrogenase, cytosol (HDH), EC 1.1.1.23
   H2O + L-Histidinol + 2 NAD+ => 3 H+ + L-Histidine + 2 NADH  (cytosol)
   Genes: WP_057716412.1
   Rhea 20641, 20642; KEGG R01158; MetaNetX MNXR100587

7. Histidase r (HISDr), EC 4.3.1.3
   L-Histidine => Ammonium + Urocanate  (cytosol)
   Genes: WP_057712318.1 or WP_090452628.1 or WP_090452629.1
   Rhea 21232, 21233; KEGG R01168; MetaNetX MNXR100639

8. Urocanase (URCN), EC 4.2.1.49
   H2O + Urocanate => 4-Imidazolone-5-propanoate  (cytosol)
   Genes: WP_090452626.1
   Rhea 13101, 13102; KEGG R02914; MetaNetX MNXR105150

9. Imidazolonepropionase (IZPN), EC 3.5.2.7
   4-Imidazolone-5-propanoate + H2O => N-Formimidoyl-L-glutamate  (cytosol)
   Genes: WP_090452631.1 or WP_090456482.1 or WP_090456572.1
   Rhea 23660, 23661; KEGG R02288; MetaNetX MNXR100896

10. Formimidoylglutamase (FGLU), EC 3.5.3.8
   N-Formimidoyl-L-glutamate + H2O => Formamide + L-Glutamate  (cytosol)
   Rhea 22492, 22493; KEGG R02285; MetaNetX MNXR99593

11. N formimino L glutamate inimohydrolase (FORGLUIH2)
   N-Formimidoyl-L-glutamate + H2O + H+ => N-Formyl-L-glutamate + Ammonium  (cytosol)
   Genes: WP_090452622.1

12. N Formyl L glutamate amidohydrolase (NFORGLUAH2)
   N-Formyl-L-glutamate + H2O => Formate + L-Glutamate + H+  (cytosol)
   Genes: WP_057712382.1

13. Histidinol dehydrogenase (HISTD), EC 1.1.1.23
   H2O + L-Histidinol + 2 NAD+ => 3 H+ + L-Histidine + 2 NADH  (cytosol)
   Genes: WP_057716412.1
   Rhea 20641, 20642; KEGG R01158; MetaNetX MNXR100587

14. Phosphoribosylpyrophosphate synthetase (PRPPS), EC 2.7.6.1
   ATP + Alpha-D-Ribose 5-phosphate <=> AMP + H+ + 5-Phospho-alpha-D-ribose 1-diphosphate  (cytosol)
   Genes: WP_003171603.1
   MetaNetX MNXR103215

15. ATP phosphoribosyltransferase (ATPPRT), EC 2.4.2.17
   ATP + 5-Phospho-alpha-D-ribose 1-diphosphate => Diphosphate + 1-(5-Phosphoribosyl)-ATP  (cytosol)
   Genes: WP_007973265.1 and WP_008018703.1
   Rhea 18473, 18474; KEGG R01071; MetaNetX MNXR96132

16. Phosphoribosyl-ATP pyrophosphatase (PRATPP), EC 3.6.1.31
   H2O + 1-(5-Phosphoribosyl)-ATP => H+ + Diphosphate + 1-(5-Phosphoribosyl)-AMP  (cytosol)
   Genes: WP_007975564.1
   Rhea 22828, 22829; KEGG R04035; MetaNetX MNXR103155